# Metabolic pathways - Novibacillus thermophilus (part 5 of 6)
KEGG pathway ntr01100
Organism: Novibacillus thermophilus (Prokaryotes > Bacteria > Bacilli > Novibacillus)
Projected from a reference pathway through KEGG orthologs, so not all of it need apply to this organism.

## Further reactions
  Isoquercitrin <=> Rutin. Rutin + H2O <=> Isoquercitrin + beta-L-Rhamnose (R13063, EC 3.2.1.40). Catalysed by alpha-L-rhamnosidase: B0W44_10355, B0W44_10360, B0W44_10365.
  Itaconate <=> Itaconyl-CoA. ATP + Itaconate + CoA <=> ADP + Orthophosphate + Itaconyl-CoA (R02404, EC 6.2.1.5). Catalysed by succinyl-CoA synthetase alpha subunit: B0W44_15230; succinyl-CoA synthetase beta subunit: B0W44_15235.
  Glycerone phosphate <=> Methylglyoxal. Glycerone phosphate <=> Methylglyoxal + Orthophosphate (R01016, EC 4.2.3.3). Catalysed by methylglyoxal synthase: B0W44_14200.
  2-Deoxy-5-keto-D-gluconic acid 6-phosphate <=> 2-Deoxy-5-keto-D-gluconic acid. 2-Deoxy-5-keto-D-gluconic acid + ATP <=> 2-Deoxy-5-keto-D-gluconic acid 6-phosphate + ADP (R05661, EC 2.7.1.92). Catalysed by 5-dehydro-2-deoxygluconokinase: B0W44_10865.
  D-Ribulose 5-phosphate <=> D-Ribitol 5-phosphate. D-Ribitol 5-phosphate + NADP+ <=> D-Ribulose 5-phosphate + NADPH + H+ (R01525, EC 1.1.1.405). Catalysed by ribitol-5-phosphate 2-dehydrogenase (NADP+): B0W44_10465.
  D-Ribulose 5-phosphate <=> D-Ribulose. ATP + D-Ribulose <=> ADP + D-Ribulose 5-phosphate (R01526, EC 2.7.1.16). Catalysed by L-ribulokinase: B0W44_02015.
  GTP <=> Guanosine 3'-diphosphate 5'-triphosphate. ATP + GTP <=> AMP + Guanosine 3'-diphosphate 5'-triphosphate (R00429, EC 2.7.6.5). Catalysed by GTP diphosphokinase / guanosine-3',5'-bis(diphosphate) 3'-diphosphatase: B0W44_04975.
  Guanosine 3',5'-bis(diphosphate) <=> GDP. Guanosine 3',5'-bis(diphosphate) + H2O <=> GDP + Diphosphate (R00336, EC 3.1.7.2). Catalysed by GTP diphosphokinase / guanosine-3',5'-bis(diphosphate) 3'-diphosphatase: B0W44_04975.
  GDP <=> GTP. GTP + Pyruvate <=> GDP + Phosphoenolpyruvate (R00430, EC 2.7.1.40). Catalysed by pyruvate kinase: B0W44_03815.
  Guanine <=> GMP. GMP + Diphosphate <=> Guanine + 5-Phospho-alpha-D-ribose 1-diphosphate (R01229, EC 2.4.2.8). Catalysed by hypoxanthine phosphoribosyltransferase: B0W44_00370.
  Xanthine <=> Xanthosine 5'-phosphate. Xanthosine 5'-phosphate + Diphosphate <=> Xanthine + 5-Phospho-alpha-D-ribose 1-diphosphate (R02142, EC 2.4.2.8). Catalysed by hypoxanthine phosphoribosyltransferase: B0W44_00370.
  Xanthosine 5'-phosphate <=> Xanthosine. Xanthosine 5'-phosphate + H2O <=> Xanthosine + Orthophosphate (R02719, EC 3.1.3.5). Catalysed by 5'-nucleotidase: B0W44_08735.
  Xanthosine <=> Xanthine. Xanthosine + Orthophosphate <=> Xanthine + alpha-D-Ribose 1-phosphate (R02297, EC 2.4.2.1). Catalysed by purine-nucleoside phosphorylase: B0W44_13505, B0W44_13510.
  dGTP <=> dGMP. dGTP + H2O <=> dGMP + Diphosphate (R01855, EC 3.6.1.-). Catalysed by XTP/dITP diphosphohydrolase: B0W44_04475.
  dGTP <=> Deoxyguanosine. dGTP + H2O <=> Deoxyguanosine + Triphosphate (R01856, EC 3.1.5.1). Catalysed by dGTPase: B0W44_05810.
  Deoxyguanosine <=> dGMP. dGMP + H2O <=> Deoxyguanosine + Orthophosphate (R01968, EC 3.1.3.5). Catalysed by 5'-nucleotidase: B0W44_08735.
  Deoxyguanosine <=> Guanine. Deoxyguanosine + Orthophosphate <=> Guanine + 2-Deoxy-D-ribose 1-phosphate (R01969, EC 2.4.2.1). Catalysed by purine-nucleoside phosphorylase: B0W44_13505, B0W44_13510.
  Dihydrofolate <=> Folate. Dihydrofolate + NAD+ <=> Folate + NADH + H+ (R02235, EC 1.5.1.3). Catalysed by dihydrofolate reductase: B0W44_01385.
  Folate <=> Tetrahydrofolate. Tetrahydrofolate + 2 NAD+ <=> Folate + 2 NADH + 2 H+ (R00937, EC 1.5.1.3). Catalysed by dihydrofolate reductase: B0W44_01385.
  Tetrahydrofolate <=> 10-Formyltetrahydrofolate. 10-Formyltetrahydrofolate + H2O <=> Formate + Tetrahydrofolate (R00944, EC 3.5.1.10). Catalysed by formyltetrahydrofolate deformylase: B0W44_01270.
  Folinic acid <=> 5,10-Methenyltetrahydrofolate. ATP + Folinic acid + H+ <=> ADP + Orthophosphate + 5,10-Methenyltetrahydrofolate (R02301, EC 6.3.3.2). Catalysed by 5-formyltetrahydrofolate cyclo-ligase: B0W44_01775, B0W44_09735.
  Tetrahydrofolate <=> 10-Formyltetrahydrofolate. L-Methionyl-tRNA + 10-Formyltetrahydrofolate <=> Tetrahydrofolate + N-Formylmethionyl-tRNA (R03940, EC 2.1.2.9). Catalysed by methionyl-tRNA formyltransferase: B0W44_06935.
  Tetrahydrofolate <=> 5,10-Methenyltetrahydrofolate. 5'-Phosphoribosylglycinamide + 5,10-Methenyltetrahydrofolate + H2O <=> 5'-Phosphoribosyl-N-formylglycinamide + Tetrahydrofolate (R04326, EC 2.1.2.2). Catalysed by phosphoribosylglycinamide formyltransferase 1: B0W44_01925.
  Folate <=> Tetrahydrofolate. Tetrahydrofolate + 2 NADP+ <=> Folate + 2 NADPH + 2 H+ (R00940, EC 1.5.1.3). Catalysed by dihydrofolate reductase: B0W44_01385.
  Dihydrofolate <=> Folate. Dihydrofolate + NADP+ <=> Folate + NADPH + H+ (R02236, EC 1.5.1.3). Catalysed by dihydrofolate reductase: B0W44_01385.
  L-Methionine <=> Methanethiol. O-Acetyl-L-homoserine + Methanethiol <=> L-Methionine + Acetate (R00651, EC 2.5.1.49). Catalysed by O-acetylhomoserine (thiol)-lyase: B0W44_05505.
  Adenosine <=> Adenine. Adenosine + Orthophosphate <=> Adenine + alpha-D-Ribose 1-phosphate (R01561, EC 2.4.2.1). Catalysed by purine-nucleoside phosphorylase: B0W44_13505, B0W44_13510; purine-nucleoside/S-methyl-5'-thioadenosine phosphorylase / adenosine deaminase: B0W44_06735.
  AMP <=> Adenine. AMP + Diphosphate <=> Adenine + 5-Phospho-alpha-D-ribose 1-diphosphate (R00190, EC 2.4.2.7). Catalysed by adenine phosphoribosyltransferase: B0W44_04970, B0W44_09500.
  3',5'-Cyclic AMP <=> AMP. 3',5'-Cyclic AMP + H2O <=> AMP (R00191, EC 3.1.4.53). Catalysed by 3',5'-cyclic-AMP phosphodiesterase: B0W44_04350.
  dATP <=> dADP. dATP + Pyruvate <=> dADP + Phosphoenolpyruvate (R01138, EC 2.7.1.40). Catalysed by pyruvate kinase: B0W44_03815.
  dADP <=> dAMP. ATP + dAMP <=> ADP + dADP (R01547, EC 2.7.4.3). Catalysed by adenylate kinase: B0W44_00785.
  dAMP <=> Deoxyadenosine. dAMP + H2O <=> Deoxyadenosine + Orthophosphate (R02088, EC 3.1.3.5). Catalysed by 5'-nucleotidase: B0W44_08735.
  Deoxyadenosine <=> Adenine. Deoxyadenosine + Orthophosphate <=> Adenine + 2-Deoxy-D-ribose 1-phosphate (R02557, EC 2.4.2.1). Catalysed by purine-nucleoside phosphorylase: B0W44_13505, B0W44_13510.
  Sulfite <=> Sulfate. Sulfite + Oxygen + H2O <=> Sulfate + Hydrogen peroxide (R00533, EC 1.8.3.1). Catalysed by sulfite oxidase: B0W44_08335.
  Dimethyl sulfone <=> Methanesulfonic acid. Dimethyl sulfone + 2 Reduced FMN + 2 Oxygen <=> Methanesulfonic acid + Formaldehyde + 2 FMN + 2 H2O (R10203, EC 1.14.14.35). Catalysed by dimethylsulfone monooxygenase: B0W44_14100.
  Methanesulfonic acid <=> Sulfite. Methanesulfonic acid + Reduced FMN + Oxygen <=> FMN + Sulfite + H2O + Formaldehyde (R10206, EC 1.14.14.34, 1.14.14.5). Catalysed by FMN reductase: B0W44_12130, B0W44_14105.
  L-Methionine <=> L-Methionine S-oxide. L-Methionine + Thioredoxin disulfide + H2O <=> L-Methionine S-oxide + Thioredoxin (R02025, EC 1.8.4.14). Catalysed by L-methionine (R)-S-oxide reductase: B0W44_10975.
  Cob(I)yrinate a,c diamide <=> Adenosyl cobyrinate a,c diamide. Cob(I)yrinate a,c diamide + ATP <=> Adenosyl cobyrinate a,c diamide + Triphosphate (R05220, EC 2.5.1.17). Catalysed by cob(I)alamin adenosyltransferase: B0W44_08625.
  1-(5'-Phosphoribosyl)-5-amino-4-imidazolecarboxamide <=> 5-Amino-4-imidazolecarboxyamide. 1-(5'-Phosphoribosyl)-5-amino-4-imidazolecarboxamide + Diphosphate <=> 5-Amino-4-imidazolecarboxyamide + 5-Phospho-alpha-D-ribose 1-diphosphate (R04378, EC 2.4.2.7). Catalysed by adenine phosphoribosyltransferase: B0W44_04970, B0W44_09500.
  Hypoxanthine <=> Deoxyinosine. Deoxyinosine + Orthophosphate <=> Hypoxanthine + 2-Deoxy-D-ribose 1-phosphate (R02748, EC 2.4.2.1). Catalysed by purine-nucleoside phosphorylase: B0W44_13505, B0W44_13510.
  IMP <=> Hypoxanthine. IMP + Diphosphate <=> Hypoxanthine + 5-Phospho-alpha-D-ribose 1-diphosphate (R01132, EC 2.4.2.8). Catalysed by hypoxanthine phosphoribosyltransferase: B0W44_00370.
  3-Methyl-2-oxobutanoic acid <=> L-Valine. L-Valine + H2O + NAD+ <=> 3-Methyl-2-oxobutanoic acid + Ammonia + NADH + H+ (R01434, EC 1.4.1.9). Catalysed by leucine dehydrogenase: B0W44_13425.
  3-Methyl-2-oxobutanoic acid <=> [Dihydrolipoyllysine-residue (2-methylpropanoyl)transferase] S-(2-methylpropanoyl)dihydrolipoyllysine. 3-Methyl-2-oxobutanoic acid + Enzyme N6-(lipoyl)lysine <=> [Dihydrolipoyllysine-residue (2-methylpropanoyl)transferase] S-(2-methylpropanoyl)dihydrolipoyllysine + CO2 (R01701, EC 1.2.4.4). Catalysed by 2-oxoisovalerate dehydrogenase E1 component subunit alpha: B0W44_13435; 2-oxoisovalerate dehydrogenase E1 component subunit beta: B0W44_13440.
  2-Oxobutanoate <=> 2-(alpha-Hydroxypropyl)thiamine diphosphate. 2-Oxobutanoate + Thiamin diphosphate <=> 2-(alpha-Hydroxypropyl)thiamine diphosphate + CO2 (R10996, EC 1.2.4.4). Catalysed by 2-oxoisovalerate dehydrogenase E1 component subunit alpha: B0W44_13435; 2-oxoisovalerate dehydrogenase E1 component subunit beta: B0W44_13440.
  2-(alpha-Hydroxypropyl)thiamine diphosphate <=> Enzyme N6-(S-propyldihydrolipoyl)lysine. 2-(alpha-Hydroxypropyl)thiamine diphosphate + Enzyme N6-(lipoyl)lysine <=> Enzyme N6-(S-propyldihydrolipoyl)lysine + Thiamin diphosphate (R10997, EC 1.2.4.4). Catalysed by 2-oxoisovalerate dehydrogenase E1 component subunit alpha: B0W44_13435; 2-oxoisovalerate dehydrogenase E1 component subunit beta: B0W44_13440.
  (S)-3-Methyl-2-oxopentanoic acid <=> L-Isoleucine. L-Isoleucine + NAD+ + H2O <=> (S)-3-Methyl-2-oxopentanoic acid + Ammonia + NADH + H+ (R02196, EC 1.4.1.9). Catalysed by leucine dehydrogenase: B0W44_13425.
  (S)-3-Methyl-2-oxopentanoic acid <=> [Dihydrolipoyllysine-residue (2-methylpropanoyl)transferase] S-(2-methylbutanoyl)dihydrolipoyllysine. (S)-3-Methyl-2-oxopentanoic acid + Enzyme N6-(lipoyl)lysine <=> [Dihydrolipoyllysine-residue (2-methylpropanoyl)transferase] S-(2-methylbutanoyl)dihydrolipoyllysine + CO2 (R04225, EC 1.2.4.4). Catalysed by 2-oxoisovalerate dehydrogenase E1 component subunit alpha: B0W44_13435; 2-oxoisovalerate dehydrogenase E1 component subunit beta: B0W44_13440.
  (S)-2-Methylbutanoyl-CoA <=> [Dihydrolipoyllysine-residue (2-methylpropanoyl)transferase] S-(2-methylbutanoyl)dihydrolipoyllysine. (S)-2-Methylbutanoyl-CoA + Enzyme N6-(dihydrolipoyl)lysine <=> CoA + [Dihydrolipoyllysine-residue (2-methylpropanoyl)transferase] S-(2-methylbutanoyl)dihydrolipoyllysine (R03174, EC 2.3.1.168). Catalysed by 2-oxoisovalerate dehydrogenase E2 component (dihydrolipoyl transacylase): B0W44_13445.
  alpha-D-Glucose <=> D-Fructose (R00878, EC 5.3.1.5). Catalysed by xylose isomerase: B0W44_09885.
  D-Fructose 1-phosphate <=> Glycerone phosphate. D-Fructose 1-phosphate <=> Glycerone phosphate + D-Glyceraldehyde (R02568, EC 4.1.2.13). Catalysed by fructose-bisphosphate aldolase, class II: B0W44_10870, B0W44_17145; fructose-bisphosphate aldolase, class I: B0W44_11580.
  beta-D-Glucose <=> beta-D-Glucose 6-phosphate. ATP + beta-D-Glucose <=> ADP + beta-D-Glucose 6-phosphate (R01600, EC 2.7.1.2). Catalysed by glucokinase: B0W44_02115.
  alpha-D-Glucose 6-phosphate <=> alpha-D-Glucose. Protein N(pi)-phospho-L-histidine + D-Glucose <=> Protein histidine + alpha-D-Glucose 6-phosphate (R02738, EC 2.7.1.199). Catalysed by sugar PTS system EIIA component: B0W44_10310.
  CTP <=> CMP. CTP + H2O <=> CMP + Diphosphate (R00515, EC 3.6.1.-). Catalysed by nucleoside triphosphate pyrophosphatase: B0W44_06870.
  CMP <=> Cytidine. CMP + H2O <=> Cytidine + Orthophosphate (R00511, EC 3.1.3.5). Catalysed by 5'-nucleotidase: B0W44_08735.
  Cytidine <=> Uridine. Cytidine + H2O <=> Uridine + Ammonia (R01878, EC 3.5.4.5). Catalysed by cytidine deaminase: B0W44_05770.
  Cytidine <=> Cytosine. Cytidine + Orthophosphate <=> Cytosine + alpha-D-Ribose 1-phosphate (R02296, EC 2.4.2.2). Catalysed by pyrimidine-nucleoside phosphorylase: deoA.
  CDP <=> CMP. ATP + CMP <=> ADP + CDP (R00512, EC 2.7.4.25). Catalysed by CMP/dCMP kinase: B0W44_13700.
  dCTP <=> dUTP. dCTP + H2O <=> dUTP + Ammonia (R02325, EC 3.5.4.13). Catalysed by dCTP deaminase: B0W44_05515.
  dUDP <=> dUMP. ATP + dUMP <=> ADP + dUDP (R02098, EC 2.7.4.9). Catalysed by dTMP kinase: B0W44_00160.
  L-Lysine <=> (3S)-3,6-Diaminohexanoate (R00461, EC 5.4.3.2). Catalysed by lysine 2,3-aminomutase: B0W44_11585.
  Glutaryl-CoA <=> Glutaconyl-1-CoA. Glutaryl-CoA + Acceptor <=> Glutaconyl-1-CoA + Reduced acceptor (R05579, EC 1.3.99.32). Catalysed by glutaryl-CoA dehydrogenase (non-decarboxylating): B0W44_03260.
  D-Lysine <=> 6-Amino-2-oxohexanoate. D-Lysine + 2-Oxo acid <=> 6-Amino-2-oxohexanoate + D-Amino acid (R02851, EC 2.6.1.21). Catalysed by D-alanine transaminase: B0W44_05555, B0W44_13200.
  L-Serine <=> 5,10-Methylenetetrahydromethanopterin. L-Serine + 5,6,7,8-Tetrahydromethanopterin <=> 5,10-Methylenetetrahydromethanopterin + Glycine + H2O (R09099, EC 2.1.2.1). Catalysed by glycine hydroxymethyltransferase: B0W44_17050.
  Chitobiose <=> N-Acetyl-D-glucosamine. Chitobiose + H2O <=> 2 N-Acetyl-D-glucosamine (R00022, EC 3.2.1.52). Catalysed by beta-N-acetylhexosaminidase: B0W44_11810, B0W44_11860.
  Uroporphyrinogen I <=> Coproporphyrinogen I. Uroporphyrinogen I <=> Coproporphyrinogen I + 4 CO2 (R04972, EC 4.1.1.37). Catalysed by uroporphyrinogen decarboxylase: B0W44_02325.
  Protoporphyrin <=> Magnesium protoporphyrin. ATP + Protoporphyrin + Magnesium cation + H2O <=> ADP + Orthophosphate + Magnesium protoporphyrin + 2 H+ (R03877, EC 6.6.1.1). Catalysed by magnesium chelatase subunit D: B0W44_12300; magnesium chelatase subunit I: B0W44_12295.
  Heme <=> Heme O. Heme + H2O + trans,trans-Farnesyl diphosphate <=> Heme O + Diphosphate (R07411, EC 2.5.1.141). Catalysed by heme o synthase: B0W44_04675.
  Heme O <=> Heme A. Heme O + H2O + 2 Acceptor <=> Heme A + 2 Reduced acceptor (R07412, EC 1.17.99.9). Catalysed by heme a synthase: B0W44_02920.
  Hydroxyproline <=> L-1-Pyrroline-3-hydroxy-5-carboxylate. Hydroxyproline + NAD+ <=> L-1-Pyrroline-3-hydroxy-5-carboxylate + NADH + H+ (R03291, EC 1.5.1.2). Catalysed by pyrroline-5-carboxylate reductase: B0W44_02365, B0W44_03700.
  Hydroxyproline <=> L-1-Pyrroline-3-hydroxy-5-carboxylate. Hydroxyproline + NADP+ <=> L-1-Pyrroline-3-hydroxy-5-carboxylate + NADPH + H+ (R03293, EC 1.5.1.2). Catalysed by pyrroline-5-carboxylate reductase: B0W44_02365, B0W44_03700.
  alpha-D-Ribose 1-phosphate <=> D-Ribose 5-phosphate (R01057, EC 5.4.2.2, 5.4.2.7). Catalysed by phosphoglucomutase: B0W44_16640; phosphopentomutase: B0W44_13500.
  UMP <=> UTP. UTP + H2O <=> UMP + Diphosphate (R00662, EC 3.6.1.-). Catalysed by nucleoside triphosphate pyrophosphatase: B0W44_06870.
  UMP <=> Uridine. UMP + H2O <=> Uridine + Orthophosphate (R00963, EC 3.1.3.5). Catalysed by 5'-nucleotidase: B0W44_08735.
  UMP <=> Uracil. UMP + Diphosphate <=> Uracil + 5-Phospho-alpha-D-ribose 1-diphosphate (R00966, EC 2.4.2.9). Catalysed by uracil phosphoribosyltransferase: B0W44_17045; pyrimidine operon attenuation protein / uracil phosphoribosyltransferase: B0W44_06785.
  Thiamin diphosphate <=> Thiamin monophosphate. Thiamin diphosphate + H2O <=> Thiamin monophosphate + Orthophosphate (R00615, EC 3.6.1.-). Catalysed by ribosome biogenesis GTPase / thiamine phosphate phosphatase: B0W44_06960.
  Thiamin diphosphate <=> Thiamin triphosphate. Thiamin diphosphate + ADP <=> Thiamin triphosphate + AMP (R11319, EC 2.7.4.3). Catalysed by adenylate kinase: B0W44_00785.
  Inositol 1-phosphate <=> myo-Inositol. Inositol 1-phosphate + H2O <=> myo-Inositol + Orthophosphate (R01185, EC 3.1.3.25). Catalysed by myo-inositol-1(or 4)-monophosphatase: B0W44_03305.
  myo-Inositol <=> 2,4,6/3,5-Pentahydroxycyclohexanone. myo-Inositol + NAD+ <=> 2,4,6/3,5-Pentahydroxycyclohexanone + NADH + H+ (R01183, EC 1.1.1.18). Catalysed by myo-inositol 2-dehydrogenase / D-chiro-inositol 1-dehydrogenase: B0W44_10820, B0W44_10885.
  2,4,6/3,5-Pentahydroxycyclohexanone <=> 3D-3,5/4-Trihydroxycyclohexane-1,2-dione. 2,4,6/3,5-Pentahydroxycyclohexanone <=> 3D-3,5/4-Trihydroxycyclohexane-1,2-dione + H2O (R02782, EC 4.2.1.44). Catalysed by inosose dehydratase: B0W44_10800, B0W44_10855, B0W44_12490.
  3D-3,5/4-Trihydroxycyclohexane-1,2-dione <=> 5-Deoxy-D-glucuronate. 3D-3,5/4-Trihydroxycyclohexane-1,2-dione + H2O <=> 5-Deoxy-D-glucuronate (R08603, EC 3.7.1.22). Catalysed by 3D-(3,5/4)-trihydroxycyclohexane-1,2-dione acylhydrolase (decyclizing): B0W44_10850.
  5-Deoxy-D-glucuronate <=> 2-Deoxy-5-keto-D-gluconic acid (R08503, EC 5.3.1.30). Catalysed by 5-deoxy-glucuronate isomerase: B0W44_02575, B0W44_10860.
  2-Polyprenyl-6-methoxy-1,4-benzoquinone <=> 2-Polyprenyl-3-methyl-6-methoxy-1,4-benzoquinone. 2-Polyprenyl-6-methoxy-1,4-benzoquinone + S-Adenosyl-L-methionine <=> 2-Polyprenyl-3-methyl-6-methoxy-1,4-benzoquinone + S-Adenosyl-L-homocysteine (R08774). Catalysed by demethylmenaquinone methyltransferase / 2-methoxy-6-polyprenyl-1,4-benzoquinol methylase: B0W44_13790.
  Links Ubiquinol and Ubiquinone. 2 Ubiquinol + Oxygen + 4 H+ <=> 2 Ubiquinone + 2 H2O + 4 H+ (R11325, EC 7.1.1.7). Catalysed by cytochrome bd ubiquinol oxidase subunit I: B0W44_12385; cytochrome bd ubiquinol oxidase subunit II: B0W44_12390.
  L-Homocysteine <=> Hydrogen sulfide. L-Homocysteine + H2O <=> Hydrogen sulfide + Ammonia + 2-Oxobutanoate (R01283, EC 4.4.1.2). Catalysed by cystathionine gamma-lyase / homocysteine desulfhydrase: B0W44_09000.
  meso-2,6-Diaminoheptanedioate <=> UDP-N-acetylmuramoyl-L-alanyl-gamma-D-glutamyl-meso-2,6-diaminopimelate. ATP + UDP-N-acetylmuramoyl-L-alanyl-D-glutamate + meso-2,6-Diaminoheptanedioate <=> ADP + Orthophosphate + UDP-N-acetylmuramoyl-L-alanyl-gamma-D-glutamyl-meso-2,6-diaminopimelate (R02788, EC 6.3.2.13). Catalysed by UDP-N-acetylmuramoyl-L-alanyl-D-glutamate--2,6-diaminopimelate ligase: B0W44_06660.
  UDP-N-acetylmuramoyl-L-alanyl-gamma-D-glutamyl-meso-2,6-diaminopimelate <=> UDP-N-acetylmuramoyl-L-alanyl-D-glutamyl-6-carboxy-L-lysyl-D-alanyl-D-alanine. ATP + UDP-N-acetylmuramoyl-L-alanyl-gamma-D-glutamyl-meso-2,6-diaminopimelate + D-Alanyl-D-alanine <=> ADP + Orthophosphate + UDP-N-acetylmuramoyl-L-alanyl-D-glutamyl-6-carboxy-L-lysyl-D-alanyl-D-alanine (R04617, EC 6.3.2.10). Catalysed by UDP-N-acetylmuramoyl-tripeptide--D-alanyl-D-alanine ligase: B0W44_06665, B0W44_14395.
  UDP-N-acetylmuramoyl-L-alanyl-D-glutamyl-6-carboxy-L-lysyl-D-alanyl-D-alanine <=> Undecaprenyl-diphospho-N-acetylmuramoyl-L-alanyl-D-glutamyl-meso-2,6-diaminopimeloyl-D-alanyl-D-alanine. UDP-N-acetylmuramoyl-L-alanyl-D-glutamyl-6-carboxy-L-lysyl-D-alanyl-D-alanine + di-trans,poly-cis-Undecaprenyl phosphate <=> UMP + Undecaprenyl-diphospho-N-acetylmuramoyl-L-alanyl-D-glutamyl-meso-2,6-diaminopimeloyl-D-alanyl-D-alanine (R05630, EC 2.7.8.13). Catalysed by phospho-N-acetylmuramoyl-pentapeptide-transferase: B0W44_06670.
  Undecaprenyl-diphospho-N-acetylmuramoyl-L-alanyl-D-glutamyl-meso-2,6-diaminopimeloyl-D-alanyl-D-alanine <=> Undecaprenyl-diphospho-N-acetylmuramoyl-(N-acetylglucosamine)-L-alanyl-D-glutamyl-meso-2,6-diaminopimeloyl-D-alanyl-D-alanine. Undecaprenyl-diphospho-N-acetylmuramoyl-L-alanyl-D-glutamyl-meso-2,6-diaminopimeloyl-D-alanyl-D-alanine + UDP-N-acetyl-alpha-D-glucosamine <=> Undecaprenyl-diphospho-N-acetylmuramoyl-(N-acetylglucosamine)-L-alanyl-D-glutamyl-meso-2,6-diaminopimeloyl-D-alanyl-D-alanine + UDP (R05032, EC 2.4.1.227). Catalysed by UDP-N-acetylglucosamine--N-acetylmuramyl-(pentapeptide) pyrophosphoryl-undecaprenol N-acetylglucosamine transferase: B0W44_06685.
  alpha,alpha'-Trehalose 6-phosphate <=> D-Glucose. H2O + alpha,alpha'-Trehalose 6-phosphate <=> D-Glucose + D-Glucose 6-phosphate (R00837, EC 3.2.1.93). Catalysed by trehalose-6-phosphate hydrolase: B0W44_12825.
  2,5-Dioxopentanoate <=> 2-Oxoglutarate. 2,5-Dioxopentanoate + NAD+ + H2O <=> 2-Oxoglutarate + NADH + H+ (R11768, EC 1.2.1.-). Catalysed by alpha-ketoglutaric semialdehyde dehydrogenase: B0W44_08265, B0W44_11655.
  2-Dehydro-3-deoxy-L-arabinonate <=> 2,5-Dioxopentanoate. 2-Dehydro-3-deoxy-L-arabinonate <=> 2,5-Dioxopentanoate + H2O (R02278, EC 4.2.1.43). Catalysed by 2-keto-3-deoxy-L-arabinonate dehydratase: B0W44_15610.
  L-Arabinose <=> L-Ribulose (R01761, EC 5.3.1.4). Catalysed by L-arabinose isomerase: B0W44_02025.
  O-Succinyl-L-homoserine <=> 2-Oxobutanoate. O-Succinyl-L-homoserine + H2O <=> 2-Oxobutanoate + Succinate + Ammonia (R00999, EC 2.5.1.48). Catalysed by cystathionine gamma-synthase: B0W44_14605.
  O-Succinyl-L-homoserine <=> L-Homocysteine. O-Succinyl-L-homoserine + Hydrogen sulfide <=> L-Homocysteine + Succinate (R01288, EC 2.5.1.48). Catalysed by cystathionine gamma-synthase: B0W44_14605.
  (Indol-3-yl)acetamide <=> Indole-3-acetate. (Indol-3-yl)acetamide + H2O <=> Indole-3-acetate + Ammonia (R03096, EC 3.5.1.4). Catalysed by amidase: B0W44_08300.
  3-Indoleacetonitrile <=> Indole-3-acetate. 3-Indoleacetonitrile + 2 H2O <=> Indole-3-acetate + Ammonia (R03093, EC 3.5.5.1). Catalysed by nitrilase: B0W44_13885.
  Phenylacetyl-CoA <=> Phenylacetic acid. Phenylacetyl-CoA + H2O <=> Phenylacetic acid + CoA (R09840, EC 3.1.2.-). Catalysed by acyl-CoA thioesterase: B0W44_10965.
  3-Hydroxyanthranilate <=> Cinnavalininate. 2 3-Hydroxyanthranilate + 4 Oxygen <=> Cinnavalininate + 2 Superoxide + 2 Hydrogen peroxide + 2 H+ (R02670, EC 1.11.1.6). Catalysed by catalase: B0W44_12950.
  Nicotinate D-ribonucleotide <=> Nicotinate. Nicotinate D-ribonucleotide + Diphosphate + ADP + Orthophosphate <=> Nicotinate + 5-Phospho-alpha-D-ribose 1-diphosphate + ATP + H2O + H+ (R01724, EC 6.3.4.21). Catalysed by nicotinate phosphoribosyltransferase: B0W44_05090.
  Nicotinate D-ribonucleotide <=> Nicotinate D-ribonucleoside. Nicotinate D-ribonucleotide + H2O <=> Nicotinate D-ribonucleoside + Orthophosphate (R03346, EC 3.1.3.5). Catalysed by 5'-nucleotidase: B0W44_08735.
  Nicotinate D-ribonucleoside <=> Nicotinate. Nicotinate D-ribonucleoside + Orthophosphate <=> Nicotinate + alpha-D-Ribose 1-phosphate + H+ (R02295, EC 2.4.2.1). Catalysed by purine-nucleoside phosphorylase: B0W44_13505, B0W44_13510.
  NAD+ <=> NADP+. ATP + NAD+ <=> ADP + NADP+ (R00104, EC 2.7.1.23). Catalysed by NAD+ kinase: B0W44_13375.
  NAD+ <=> Nicotinamide. NAD+ + Histone N6-acetyl-L-lysine + H2O <=> Nicotinamide + Histone-L-lysine + O-Acetyl-ADP-ribose + H+ (R10633, EC 2.3.1.286). Catalysed by NAD-dependent protein deacetylase/lipoamidase: B0W44_01180.
  NAD+ <=> Nicotinamide. NAD+ + Protein N6-acetyl-L-lysine + H2O <=> Nicotinamide + Protein lysine + O-Acetyl-ADP-ribose + H+ (R10634, EC 2.3.1.286). Catalysed by NAD-dependent protein deacetylase/lipoamidase: B0W44_01180.
  dGDP <=> dGTP. dGTP + Pyruvate <=> dGDP + Phosphoenolpyruvate (R01858, EC 2.7.1.40). Catalysed by pyruvate kinase: B0W44_03815.
  dCDP <=> dCMP. ATP + dCMP <=> ADP + dCDP (R01665, EC 2.7.4.25). Catalysed by CMP/dCMP kinase: B0W44_13700.
  4-Methyl-2-oxopentanoate <=> L-Leucine. L-Leucine + H2O + NAD+ <=> 4-Methyl-2-oxopentanoate + Ammonia + NADH + H+ (R01088, EC 1.4.1.9). Catalysed by leucine dehydrogenase: B0W44_13425.
  Links Enzyme N6-(lipoyl)lysine + 4-Methyl-2-oxopentanoate and [Dihydrolipoyllysine-residue (2-methylpropanoyl)transferase] S-(3-methylbutanoyl)dihydrolipoyllysine. 4-Methyl-2-oxopentanoate + Enzyme N6-(lipoyl)lysine <=> [Dihydrolipoyllysine-residue (2-methylpropanoyl)transferase] S-(3-methylbutanoyl)dihydrolipoyllysine + CO2 (R01702, EC 1.2.4.4). Catalysed by 2-oxoisovalerate dehydrogenase E1 component subunit alpha: B0W44_13435; 2-oxoisovalerate dehydrogenase E1 component subunit beta: B0W44_13440.
  L-Alanine <=> Pyruvate. L-Alanine + NAD+ + H2O <=> Pyruvate + Ammonia + NADH + H+ (R00396, EC 1.4.1.1). Catalysed by alanine dehydrogenase: B0W44_07240.
  L-Alanine <=> D-Alanine (R00401, EC 5.1.1.1). Catalysed by alanine racemase: B0W44_01690.
  2,3-Dihydroxytoluene <=> 2-Hydroxy-6-keto-2,4-heptadienoate. 2,3-Dihydroxytoluene + Oxygen <=> 2-Hydroxy-6-keto-2,4-heptadienoate (R04089, EC 1.13.11.2). Catalysed by catechol 2,3-dioxygenase: B0W44_16835.
  Formate <=> CO2. Formate + NAD+ <=> H+ + CO2 + NADH (R00519, EC 1.17.1.9). Catalysed by formate dehydrogenase major subunit: B0W44_05885.
  4-Guanidinobutanamide <=> 4-Guanidinobutanoate. 4-Guanidinobutanamide + H2O <=> 4-Guanidinobutanoate + Ammonia (R03180, EC 3.5.1.4). Catalysed by amidase: B0W44_08300.
  D-Arginine <=> 5-Guanidino-2-oxopentanoate. D-Arginine + 2-Oxo acid <=> 5-Guanidino-2-oxopentanoate + D-Amino acid (R02924, EC 2.6.1.21). Catalysed by D-alanine transaminase: B0W44_05555, B0W44_13200.
  Indole <=> L-Tryptophan. L-Serine + Indole <=> L-Tryptophan + H2O (R00674, EC 4.2.1.20). Catalysed by tryptophan synthase alpha chain: B0W44_14060; tryptophan synthase beta chain: B0W44_10305.
  Pyridoxamine phosphate <=> Pyridoxamine. ATP + Pyridoxamine <=> ADP + Pyridoxamine phosphate (R02493, EC 2.7.1.35). Catalysed by pyridoxine kinase: B0W44_17420.
  D-Gluconic acid <=> 6-Phospho-D-gluconate. ATP + D-Gluconic acid <=> ADP + 6-Phospho-D-gluconate (R01737, EC 2.7.1.12). Catalysed by gluconokinase: B0W44_12190.
  O-Phospho-L-serine <=> L-Cysteine. O-Phospho-L-serine + Hydrogen sulfide <=> L-Cysteine + Orthophosphate (R07274, EC 2.5.1.47). Catalysed by cysteine synthase: B0W44_00390.
  Thiamine <=> 5-(2-Hydroxyethyl)-4-methylthiazole + 4-Amino-5-hydroxymethyl-2-methylpyrimidine. Thiamine + H2O <=> 4-Amino-5-hydroxymethyl-2-methylpyrimidine + 5-(2-Hydroxyethyl)-4-methylthiazole + H+ (R02133, EC 3.5.99.2). Catalysed by thiaminase (transcriptional activator TenA): B0W44_01870, B0W44_09995.
  4-Amino-5-aminomethyl-2-methylpyrimidine <=> 4-Amino-5-hydroxymethyl-2-methylpyrimidine. 4-Amino-5-aminomethyl-2-methylpyrimidine + H2O <=> 4-Amino-5-hydroxymethyl-2-methylpyrimidine + Ammonia (R09993, EC 3.5.99.2). Catalysed by thiaminase (transcriptional activator TenA): B0W44_01870, B0W44_09995.
  Thymine <=> Thymidine. Thymidine + Orthophosphate <=> Thymine + 2-Deoxy-D-ribose 1-phosphate (R01570, EC 2.4.2.2). Catalysed by pyrimidine-nucleoside phosphorylase: deoA.
  dTTP <=> dTMP. dTTP + H2O <=> dTMP + Diphosphate (R11323, EC 3.6.1.-). Catalysed by nucleoside triphosphate pyrophosphatase: B0W44_06870.
  Thymidine <=> dTMP. dTMP + H2O <=> Thymidine + Orthophosphate (R01569, EC 3.1.3.5). Catalysed by 5'-nucleotidase: B0W44_08735.
  3-Hydroxypimeloyl-CoA <=> 3-Oxopimeloyl-CoA. 3-Hydroxypimeloyl-CoA + NAD+ <=> 3-Oxopimeloyl-CoA + NADH + H+ (R05305, EC 1.1.1.35). Catalysed by 3-hydroxyacyl-CoA dehydrogenase: B0W44_08495.
  Biotin <=> Biotinyl-5'-AMP. ATP + Biotin <=> Diphosphate + Biotinyl-5'-AMP (R01074, EC 6.3.4.15). Catalysed by BirA family transcriptional regulator, biotin operon repressor / biotin---[acetyl-CoA-carboxylase] ligase: B0W44_14215.
  Biotinyl-5'-AMP <=> Holo-[carboxylase]. Biotinyl-5'-AMP + Apo-[carboxylase] <=> AMP + Holo-[carboxylase] (R05145, EC 6.3.4.15). Catalysed by BirA family transcriptional regulator, biotin operon repressor / biotin---[acetyl-CoA-carboxylase] ligase: B0W44_14215.
  Allantoate <=> (S)-Ureidoglycine. Allantoate + H2O <=> (S)-Ureidoglycine + Ammonia + CO2 (R02423, EC 3.5.3.9). Catalysed by allantoate deiminase: B0W44_10955.
  Urea <=> Urea-1-carboxylate. ATP + Urea + HCO3- <=> ADP + Orthophosphate + Urea-1-carboxylate (R00774, EC 6.3.4.6). Catalysed by urea/guanidine carboxylase: B0W44_09670.
  HCO3- <=> CO2. HCO3- + H+ <=> CO2 + H2O (R10092, EC 4.2.1.1). Catalysed by carbonic anhydrase: B0W44_09585.
  S-Adenosyl-L-homocysteine <=> S-Inosyl-L-homocysteine. S-Adenosyl-L-homocysteine + H2O <=> S-Inosyl-L-homocysteine + Ammonia (R00193, EC 3.5.4.28). Catalysed by 5-methylthioadenosine/S-adenosylhomocysteine deaminase: B0W44_14285.
  Tetrahydrobiopterin <=> 7,8-Dihydrobiopterin. Tetrahydrobiopterin + NADP+ <=> 7,8-Dihydrobiopterin + NADPH + H+ (R11765, EC 1.5.1.3). Catalysed by dihydrofolate reductase: B0W44_01385.
  Naringenin 7-O-beta-D-glucoside <=> Naringin. Naringin + H2O <=> Naringenin 7-O-beta-D-glucoside + beta-L-Rhamnose (R13064, EC 3.2.1.40). Catalysed by alpha-L-rhamnosidase: B0W44_10355, B0W44_10360, B0W44_10365.
  (S)-3-Sulfolactate <=> 3-Sulfopyruvate. (S)-3-Sulfolactate + NAD+ <=> 3-Sulfopyruvate + NADH + H+ (R05693, EC 1.1.1.310). Catalysed by (S)-sulfolactate dehydrogenase: B0W44_06085.
  (2R)-3-Sulfolactate <=> Pyruvate. (2R)-3-Sulfolactate <=> Pyruvate + HSO3- (R07633, EC 4.4.1.24). Catalysed by (2R)-sulfolactate sulfo-lyase subunit alpha: B0W44_06075; (2R)-sulfolactate sulfo-lyase subunit beta: B0W44_06080.
  Reduced FMN <=> FMN. Reduced FMN + NADP+ <=> FMN + NADPH + H+ (R05706, EC 1.5.1.38). Catalysed by FMN reductase: B0W44_12130, B0W44_14105.
  L-Ribulose 5-phosphate <=> L-Ribulose. ATP + L-Ribulose <=> ADP + L-Ribulose 5-phosphate (R02439, EC 2.7.1.16). Catalysed by L-ribulokinase: B0W44_02015.
  Formaldehyde <=> Formate. Formaldehyde + NAD+ + H2O <=> Formate + NADH + H+ (R00604, EC 1.2.1.46). Catalysed by glutathione-independent formaldehyde dehydrogenase: B0W44_05950.
  Methylamine <=> N-Methyl-L-glutamate. Methylamine + L-Glutamate <=> Ammonia + N-Methyl-L-glutamate (R01586, EC 2.1.1.21). Catalysed by methylamine---glutamate N-methyltransferase subunit C: B0W44_06450, B0W44_11090.
  (GalNAc)2 (GlcA)1 (S)2 <=> DWA-2. G12336 + H2O <=> DWA-2 + N-Acetylgalactosamine 4-sulfate (R07825, EC 3.2.1.35). Catalysed by hyaluronoglucosaminidase: B0W44_11820.
  D-Galactaro-1,4-lactone <=> 5-Dehydro-4-deoxy-D-glucarate (R10847, EC 5.5.1.27). Catalysed by D-galactarolactone cycloisomerase: B0W44_15605.
  Molybdoenzyme molybdenum cofactor <=> Guanylyl molybdenum cofactor. Molybdoenzyme molybdenum cofactor + GTP <=> Guanylyl molybdenum cofactor + Diphosphate (R11581, EC 2.7.7.77). Catalysed by molybdenum cofactor guanylyltransferase: B0W44_13840.
  Molybdoenzyme molybdenum cofactor <=> Cytidylyl molybdenum cofactor. Molybdoenzyme molybdenum cofactor + CTP <=> Cytidylyl molybdenum cofactor + Diphosphate (R11582, EC 2.7.7.76). Catalysed by molybdenum cofactor cytidylyltransferase: B0W44_10640.
  5-Oxoproline <=> L-Glutamate. ATP + 5-Oxoproline + 2 H2O <=> ADP + Orthophosphate + L-Glutamate (R00251, EC 3.5.2.9). Catalysed by 5-oxoprolinase (ATP-hydrolysing) subunit A: B0W44_17450.
  Propanoate <=> Propanoyl-CoA. ATP + Propanoate + CoA <=> AMP + Diphosphate + Propanoyl-CoA (R00925, EC 6.2.1.1). Catalysed by acetyl-CoA synthetase: B0W44_06350, B0W44_10265.
  D-Tagatose 6-phosphate <=> D-Tagatose 1,6-bisphosphate. D-Tagatose 6-phosphate + ATP <=> D-Tagatose 1,6-bisphosphate + ADP (R03236, EC 2.7.1.11, 2.7.1.144). Catalysed by 6-phosphofructokinase 1: B0W44_03810; tagatose 6-phosphate kinase: B0W44_16765.
  D-Tagatose 1,6-bisphosphate <=> D-Glyceraldehyde 3-phosphate. D-Tagatose 1,6-bisphosphate <=> Glycerone phosphate + D-Glyceraldehyde 3-phosphate (R01069, EC 4.1.2.40). Catalysed by tagatose 1,6-diphosphate aldolase GatY/KbaY: kbaY (B0W44_16780).
  D-Tagatose 6-phosphate <=> D-Tagatose 1,6-bisphosphate. CTP + D-Tagatose 6-phosphate <=> CDP + D-Tagatose 1,6-bisphosphate (R03237, EC 2.7.1.11). Catalysed by 6-phosphofructokinase 1: B0W44_03810.
